AGORA 1.03 Bacteroides intestinalis 341, DSM 17393, a genome-scale metabolic model of Bacteroides intestinalis 341, DSM 17393: subsystems with one or two reactions

Aminobenzoate degradation
- 4-nitrophenyl phosphate(2-) + H2O → H+ + phosphate + 4-Hydroxynitrobenzene, p-Nitrophenol in the cytosol. 4-Nitrophenyl phosphate phosphohydrolase, encoded by 471870.8.peg.3901 or 471870.8.peg.626 or 471870.8.peg.656.

Tropane, piperidine and pyridine alkaloid biosynthesis
- L-allysine → H2O + H+ + 1-piperideine-6-carboxylate in the cytosol. 2-Aminoadipate 6-semialdehyde (EC 1.2.1.31, 1.4.1.18), no gene assigned.

Miscellaneous
- methanol + NAD+ ⇌ formaldehyde + H+ + NADH in the cytosol. Alcohol Dehydrogenase (Methanol) (EC 1.1.1.244), no gene assigned.
- CO2 + H2O ⇌ H+ + Bicarbonate in the cytosol. Carboxylic Acid Dissociation, no gene assigned.

Methane metabolism
- formaldehyde + H2O + NAD+ → Formate + 2 H+ + NADH in the cytosol. aldehyde dehydrogenase (formaldehyde, NAD) (EC 1.2.1.46), no gene assigned.

Glutathione metabolism
- L-cysteinylglycine + H2O → L-cysteine + Glycine in the cytosol. Alanyl Aminopeptidase (Cys-Gly) (EC 3.4.11.1, 3.4.11.2, 3.4.11.23), encoded by 471870.8.peg.129 or 471870.8.peg.1686 or 471870.8.peg.2312 or 471870.8.peg.2893 or 471870.8.peg.4267.

beta-Alanine metabolism
- L-aspartate(1-) + H+ → beta-alanine + CO2 in the cytosol. Aspartate 1-Decarboxylase (EC 4.1.1.11, 4.1.1.15), encoded by 471870.8.peg.4033.

Nitrogen metabolism
- Carbamate + 2 H+ ⇌ CO2 + Ammonium in the cytosol. carbamate hydro-lyase, no gene assigned.
- 2 H+ [extracellular space] + 3 Menaquinol 8 [cytosol] + Nitrite [extracellular space] → 2 H2O [extracellular space] + 3 Menaquinone 8 [cytosol] + Ammonium [extracellular space]. Ammonia-forming cytochrome c nitrite reductase, periplasmic (Menaquinol), encoded by nrfH [BACINT_03559] and nrfA [BACINT_03558] and ccsA [BACINT_03556] and BACINT_RS16625 [BACINT_03555].

Benzoate degradation
- 2-Carboxy-2,5-dihydro-5-oxofuran-2-acetate + H+ → 5-Oxo-4,5-dihydrofuran-2-acetate + CO2 in the cytosol. 4-carboxymuconolactone decarboxylase (EC 4.1.1.44), encoded by 471870.8.peg.633.

Cholesterol metabolism
- Dimethylallyl diphosphate + Isopentenyl diphosphate → Geranyl diphosphate + Diphosphate in the cytosol. Dimethylallyltranstransferase (EC 2.5.1.1), encoded by 471870.8.peg.1149 or 471870.8.peg.200.
- Geranyl diphosphate + Isopentenyl diphosphate → Farnesyl diphosphate + Diphosphate in the cytosol. Geranyltranstransferase (EC 2.5.1.10), encoded by 471870.8.peg.1149 or 471870.8.peg.200.

Nucleotide sugar metabolism
- dTTP + D-Glucose 1-phosphate + H+ → dTDP-glucose(2-) + Diphosphate in the cytosol. Glucose-1-Phosphate Thymidylyltransferase (EC 2.7.7.24), encoded by 471870.8.peg.2215 or 471870.8.peg.4693.
- dTDP-glucose(2-) → dTDP-4-dehydro-6-deoxy-alpha-D-glucose(2-) + H2O in the cytosol. DTDPglucose 4, 6-Dehydratase (EC 4.2.1.46), encoded by 471870.8.peg.2263 or 471870.8.peg.4692.

tRNA Charging
- L-Glutamyl-tRNA(Glu) + H+ + NADPH → L-Glutamate 1-semialdehyde + NADP+ + tRNA (Glu) in the cytosol. glutamyl-tRNA reductase (EC 1.2.1.70), no gene assigned.
- ATP + L-glutamate(1-) + tRNA (Glu) → AMP + L-Glutamyl-tRNA(Glu) + Diphosphate in the cytosol. Glutamyl-tRNA synthetase (EC 6.1.1, 6.1.1.17, 6.1.1.24), encoded by 471870.8.peg.1643.

Tetrahydrobiopterin metabolism
- GTP + H2O → 7,8-dihydroneopterin 3-triphosphate(4-) + Formate + H+ in the cytosol. GTP Cyclohydrolase I (EC 3.5.4.16), encoded by 471870.8.peg.120.

Squalene and cholesterol synthesis
- Isopentenyl diphosphate ⇌ Dimethylallyl diphosphate in the cytosol. Isopentenyl-Diphosphate D-Isomerase (EC 5.3.3.2), encoded by 471870.8.peg.183.

Lipoate metabolism
- ATP + Lipoate ⇌ lipoyl-AMP(1-) + Diphosphate in the cytosol. RE1944 (EC 2.7.7.63, 6.3.1.20), encoded by 471870.8.peg.4549.

Sulfur metabolism
- ATP + GTP + H2O + sulfate → 5-adenylyl sulfate(2-) + GDP + phosphate + Diphosphate in the cytosol. Sulfate adenyltransferase (EC 2.7.7.4), encoded by 471870.8.peg.2591 and 471870.8.peg.2592.
- H+ + NADPH + Oxidized thioredoxin ⇌ NADP+ + Reduced thioredoxin in the cytosol. Thioredoxin reductase (EC 1.8.1.9), encoded by 471870.8.peg.3953.